OSuccModel (HelgeMonsson/MasterThesis): Glutamate metabolism
Organism: Escherichia coli str. K-12 substr. MG1655
6 reactions and 9 genes.
The model file names no subsystems; reactions are grouped by the subsystem or pathway that their identifiers have in BiGG, VMH, KEGG or MetaCyc, so a group may be only a fragment of its pathway.

reaction | equation | compartment | EC | gene rule | PMID
GLUNpp: Glutaminase | L-Glutamine + H2O → L-Glutamate + Ammonium | periplasm | 1.4.1.13, 1.4.7.1, 3.5.1.2 | ansB | -
GLNS: Glutamine synthetase | ATP + L-Glutamate + Ammonium → ADP + L-Glutamine + H+ + Phosphate | cytosol | 6.3.1.2 | glnA | -
GLUN: Glutaminase | L-Glutamine + H2O → L-Glutamate + Ammonium | cytosol | 1.4.1.13, 1.4.7.1, 3.5.1.2 | glsA or glsB | -
GLUDC: Glutamate Decarboxylase | L-Glutamate + H+ → 4-Aminobutanoate + CO2 | cytosol | 4.1.1.15 | gadA or gadB | -
GLUDy: Glutamate dehydrogenase (NADP) | L-Glutamate + H2O + Nicotinamide adenine dinucleotide phosphate ⇌ 2-Oxoglutarate + H+ + Nicotinamide adenine dinucleotide phosphate - reduced + Ammonium | cytosol | 1.4.1.13, 1.4.1.3, 1.4.1.4 | gdhA or (gltD and gltB) | -
GLUSy: Glutamate synthase (NADPH) | 2-Oxoglutarate + L-Glutamine + H+ + Nicotinamide adenine dinucleotide phosphate - reduced → 2 L-Glutamate + Nicotinamide adenine dinucleotide phosphate | cytosol | 1.4.1.13 | gltD and gltB | -

Genes: glnA, gadA, gadB, gdhA, gltD, gltB, glsA, glsB, ansB